SRR9205756.asm1 (Gibbons-Lab/2021_microbiome_course_data): Glycine, serine and threonine metabolism
Organism: an organism or community that the file does not name
7 reactions and 9 genes.
The model file names no subsystems; reactions are grouped by the subsystem or pathway that their identifiers have in BiGG, VMH, KEGG or MetaCyc, so a group may be only a fragment of its pathway.

1. CHOLD3
   Choline + NADP+ -> Betaine aldehyde + H+ + NADPH  (cytosol)
   Genes: k141_26_281

2. BEF
   Betaine aldehyde + FAD + H2O -> FADH2 + Glycine betaine + H+  (cytosol)

3. Glycine-cleavage complex, EC 1.4.4.2
   Glycine + H+ + Lipoylprotein S2X -> S Aminomethyldihydrolipoylprotein CH6NS2X + CO2  (cytosol)
   Genes: k141_101_273 or (k141_101_273 and k141_27_100) or (k141_101_273 and k141_56_97 and k141_74_56)
   KEGG R03425; MetaNetX MNXR100067

4. 2-Oxobutanoate dehydrogenase, cytosolic
   2-Oxobutanoate + CoA + NAD+ -> CO2 + NADH + Propanoyl-CoA  (cytosol)
   Genes: (k141_40_57 and k141_42_31) or (k141_42_31 and k141_56_97)
   Rhea 33223, 33224; MetaNetX MNXR102133

5. SERDA
   L-Serine -> 2-aminoprop-2-enoate + H2O + H+  (cytosol)
   Genes: k141_99_86

6. APDH
   2-aminoprop-2-enoate + H2O + H+ -> Ammonium + Pyruvate  (cytosol)

7. Serine racemase, EC 5.1.1.10, 5.1.1.18
   L-Serine <-> D-Serine  (cytosol)
   Genes: k141_61_258
   Rhea 10980, 10981; KEGG R00589; MetaNetX MNXR104348

Genes: k141_26_281, k141_101_273, k141_27_100, k141_56_97, k141_74_56, k141_40_57, k141_42_31, k141_99_86, k141_61_258